AGORA2 Streptococcus mutans 21: genome-scale metabolic model of Streptococcus mutans 21 (version 2.01)
AGORA2 reconstructs the metabolism of human-associated microbes: drafts from KBase/ModelSEED refined with the DEMETER pipeline (Heinken et al. 2023, PMID 36658342).

The model has 1394 reactions, 1359 metabolites and 884 genes. Metabolites by compartment: cytosol 1202, extracellular space 157.

Subsystems (reactions, genes):
- Exchange/demand reaction: 170, 125
- Transport, extracellular: 148, 108
- Glycerophospholipid metabolism: 129, 37
- Fatty acid synthesis: 116, 7
- Cell wall biosynthesis: 61, 35
- Nucleotide interconversion: 55, 46
- Glycolysis/gluconeogenesis: 30, 48
- Valine, leucine, and isoleucine metabolism: 27, 21
- Xenobiotics metabolism: 27, 17
- Methionine and cysteine metabolism: 25, 31
- Folate metabolism: 25, 28
- Arginine and proline metabolism: 22, 23
- Pyrimidine synthesis: 22, 16
- Starch and sucrose metabolism: 19, 12
- Peptide metabolism: 18, 3
- Purine catabolism: 17, 19
- Pyruvate metabolism: 17, 29
- Ubiquinone and other terpenoid-quinone biosynthesis: 16, 2
- Flavonoid, isoflavonoid, and polyphenol metabolism: 16, 12
- Tryptophan metabolism: 15, 15
- Histidine metabolism: 15, 17
- Pyrimidine catabolism: 15, 16
- Fructose and mannose metabolism: 14, 24
- NAD metabolism: 14, 16
- Glycine, serine, alanine, and threonine metabolism: 13, 14
- Phenylalanine metabolism: 13, 20
- Pentose phosphate pathway: 13, 15
- Aminosugar metabolism: 12, 16
- Lysine metabolism: 11, 12
- Galactose metabolism: 11, 18
- Plant polysaccharide degradation: 11, 6
- Pentose and glucuronate interconversions: 11, 13
- Vitamin B12 metabolism: 11, 1
- Fatty acid oxidation: 11, 11
- Purine synthesis: 11, 11
- Reactions with no subsystem: 11, 12
- CoA synthesis: 10, 10
- Citric acid cycle: 10, 11
- Propanoate metabolism: 9, 16
- Urea cycle: 8, 7
- Alanine and aspartate metabolism: 8, 9
- Glutamate metabolism: 8, 12
- Sulfur metabolism: 7, 10
- Heme synthesis: 7, 2
- Squalene and cholesterol synthesis: 7, 14
- Vitamin B6 metabolism: 6, 8
- Terpenoid backbone biosynthesis: 6, 3
- Vitamin B2 metabolism: 6, 11
- Miscellaneous: 6, 10
- Inositol phosphate metabolism: 6, 6
- Thiamine metabolism: 6, 8
- Tyrosine metabolism: 5, 13
- Beta-alanine metabolism: 5, 9
- Butanoate metabolism: 5, 9
- Glutathione metabolism: 5, 8
- N-glycan degradation: 5, 3
- O-glycan degradation: 5, 2
- Nucleotide salvage pathway: 4, 7
- Drug metabolism: 4, 3
- Nucleotide sugar metabolism: 4, 8
- Tetrahydrobiopterin metabolism: 4, 4
- Cholesterol metabolism: 4, 3
- Lipopolysaccharide biosynthesis: 4, 6
- Vitamin A metabolism: 4, 5
- Unassigned: 4, 9
- Sphingolipid metabolism: 3, 1
- Biotin metabolism: 3, 5
- Ascorbate and aldarate metabolism: 3, 4
- Glyoxylate and dicarboxylate metabolism: 3, 4
- Benzoate degradation: 2, 3
- Zeatin biosynthesis: 2, 2
- Atrazine degradation: 2, 2
- C5-branched dibasic acid metabolism: 2, 3
- Methane metabolism: 2, 1
- Bile acid metabolism: 2, 2
- tRNA Charging: 2, 1
- Histone phosphorylation: 2, 6
- Limonene and pinene degradation: 2, 2
- ROS detoxification: 2, 3
- Taurine and hypotaurine metabolism: 2, 2
- Carbon fixation pathways in prokaryotes: 1, 1
- Steroid metabolism: 1, 1
- Aminobenzoate degradation: 1, 1
- Toluene degradation: 1, 1
- Geraniol degradation: 1, 2
- Biosynthesis of siderophore group nonribosomal peptides: 1, 1
- Primary amine metabolism: 1, 2
- Cyanoamino acid metabolism: 1, 2
- Oxidative phosphorylation: 1, 2
- Lipoate metabolism: 1, 1
- Carbon fixation in photosynthetic organisms: 1, 1
- Isoquinoline alkaloid biosynthesis: 1, 1
- Selenoamino acid metabolism: 1, 1
- Others: 1, 3
- CoA catabolism: 1, 1
- Bile acid synthesis: 1, 2